GintestinalisAssemblageAWB (maureencarey/paradigm): Vitamin B6 metabolism
Organism: an organism or community that the file does not name
3 reactions and 1 gene.
The model file names no subsystems; reactions are grouped by the subsystem or pathway that their identifiers have in BiGG, VMH, KEGG or MetaCyc, so a group may be only a fragment of its pathway.

- H2O + O2 + Pyridoxamine → Hydrogen peroxide + Ammonium + Pyridoxal in the cytosol. Pyridoxamine:oxygen oxidoreductase (deaminating) (EC 1.4.3.5), encoded by GL50803_17366-t26_1-p1.
- O2 + Pyridoxine → Hydrogen peroxide + Pyridoxal in the cytosol. Pyridoxine oxidase (EC 1.1.3.12, 1.4.3.5), encoded by GL50803_17366-t26_1-p1.
- Pyridoxamine + Pyruvate → L-Alanine + Pyridoxal in the cytosol. Pyridoxamine-pyruvic transaminase, no gene assigned.